One subsystem of AGORA2 Escherichia coli KTE76, a genome-scale metabolic model of Escherichia coli KTE76, version 2.01: 28 reactions and 19 genes.

1. oxidoreductase, EC 1.14.13.-
   2-Octaprenyl-3-methyl-6-methoxy-1,4-benzoquinone + NADPH + O2 -> H2O + NADP+ + 2-Octaprenyl-3-methyl-5-hydroxy-6-methoxy-1,4-benzoquinone  (cytosol)
   Genes: 1182683.3.639_16.peg

2. 3-demethylubiquinone-9 3-o-methyltransferase, EC 2.1.1.64
   S-Adenosyl-L-methionine + 2-Octaprenyl-3-methyl-5-hydroxy-6-methoxy-1,4-benzoquinone <-> S-Adenosyl-L-homocysteine + Ubiquinone-8  (cytosol)
   Genes: 1182683.3.2440_11.peg or 1182683.3.2440_11.peg or 1182683.3.4864_11.peg or 1182683.3.4864_11.peg or 1182683.3.4865_11.peg or 1182683.3.4865_11.peg

3. S-adenosylmethione,2-demthylmenaquinone methyltransferase (menaquinone 7)
   S-Adenosyl-L-homocysteine + Menaquinol 7 + NADP+ -> 2-Demethylmenaquinone 7 + S-Adenosyl-L-methionine + NADPH  (cytosol)

4. 1,4-dihydroxy-2-naphthoate polyprenyltransferase, EC 2.5.1.74
   2-Demethylmenaquinone 7 + CO2 + NADH + Diphosphate -> 1,4-Dihydroxy-2-naphthoate + all-trans-Heptaprenyl diphosphate + NAD+  (cytosol)

5. 1,4-dihydroxy-2-naphthoate octaprenyltransferase
   1,4-Dihydroxy-2-naphthoate + all-trans-Octaprenyl diphosphate -> 2-Demethylmenaquinone 8 + CO2 + H+ + Diphosphate  (cytosol)
   Genes: 1182683.3.4349.peg

6. S-adenosylmethione:2-demthylmenaquinone methyltransferase (menaquinone 8)
   2-Demethylmenaquinone 8 + S-Adenosyl-L-methionine <-> S-Adenosyl-L-homocysteine + H+ + Menaquinone 8  (cytosol)
   Genes: 1182683.3.4241.peg

7. 1,4-dihydroxy-2-naphthoate octaprenyltransferase, EC 2.5.1.74
   1,4-Dihydroxy-2-naphthoate + H+ + all-trans-Octaprenyl diphosphate -> 2-Demethylmenaquinol 8 + CO2 + Diphosphate  (cytosol)

8. S-adenosylmethione:2-demthylmenaquinole methyltransferase (menaquinone 8), EC 2.1.1.163
   2-Demethylmenaquinol 8 + S-Adenosyl-L-methionine -> S-Adenosyl-L-homocysteine + H+ + Menaquinol 8  (cytosol)

9. 3-Dimethylubiquinonol 3-methyltransferase, EC 2.1.1.64
   2-Octaprenyl-3-methyl-5-hydroxy-6-methoxy-1,4-benzoquinol + S-Adenosyl-L-methionine -> S-Adenosyl-L-homocysteine + H+ + Ubiquinol-8  (cytosol)

10. 2-octaprenyl-6-hydroxyphenol methylase, EC 2.1.1.222, 2.1.1.64
   2-Octaprenyl-6-hydroxyphenol + S-Adenosyl-L-methionine -> 2-Octaprenyl-6-methoxyphenol + S-Adenosyl-L-homocysteine + H+  (cytosol)
   Genes: 1182683.3.2440_11.peg or 1182683.3.2440_11.peg or 1182683.3.4864_11.peg or 1182683.3.4864_11.peg or 1182683.3.4865_11.peg or 1182683.3.4865_11.peg

11. 2-octaprenyl-6-methoxyphenol hydroxylase, EC 1.14.13.-
   2-Octaprenyl-6-methoxyphenol + O2 -> 2-Octaprenyl-6-methoxy-1,4-benzoquinone + H2O  (cytosol)
   Genes: 1182683.3.3107.peg

12. 2-octaprenyl-6-methoxyphenol hydroxylase (anaerobic), EC 1.14.13.-
   2-Octaprenyl-6-methoxyphenol + 2 ATP + 3 H2O + NAD+ -> 2-Octaprenyl-6-methoxy-1,4-benzoquinol + 2 ADP + 3 H+ + NADH + 2 phosphate  (cytosol)

13. 2-Octaprenyl-6-methoxy-benzoquinol methylase, EC 2.1.1.201
   2-Octaprenyl-6-methoxy-1,4-benzoquinol + S-Adenosyl-L-methionine -> 2-Octaprenyl-3-methyl-6-methoxy- 1,4-benzoquinol + S-Adenosyl-L-homocysteine + H+  (cytosol)

14. 2-Octaprenyl-3-methyl-6-methoxy-1,4-benzoquinol hydroxylase (anaerobic), EC 1.14.13.-
   2-Octaprenyl-3-methyl-6-methoxy- 1,4-benzoquinol + 2 ATP + 3 H2O + NAD+ -> 2-Octaprenyl-3-methyl-5-hydroxy-6-methoxy-1,4-benzoquinol + 2 ADP + 3 H+ + NADH + 2 phosphate  (cytosol)

15. Chorismate pyruvate lyase, EC 4.1.3.40
   chorismate -> 4-hydroxybenzoate + Pyruvate  (cytosol)
   Genes: 1182683.3.4477_1.peg

16. Hydroxybenzoate octaprenyltransferase, EC 2.5.1.39
   4-hydroxybenzoate + all-trans-Octaprenyl diphosphate -> 3-Octaprenyl-4-hydroxybenzoate + Diphosphate  (cytosol)
   Genes: 1182683.3.4478_4.peg

17. Octaprenyl-hydroxybenzoate decarboxylase, EC 4.1.1.-
   3-Octaprenyl-4-hydroxybenzoate + H+ -> 2-Octaprenylphenol + CO2  (cytosol)
   Genes: 1182683.3.4249_6.peg

18. R04987, EC 1.14.13.-
   2-Octaprenylphenol + H+ + NADPH + O2 -> 2-Octaprenyl-6-hydroxyphenol + H2O + NADP+  (cytosol)
   Genes: 1182683.3.3106.peg

19. 2-Octaprenylphenol hydroxylase (anaerobic)
   2-Octaprenylphenol + 2 ATP + 3 H2O + NAD+ -> 2-Octaprenyl-6-hydroxyphenol + 2 ADP + 3 H+ + NADH + 2 phosphate  (cytosol)

20. 2 succinyl 6 hydroxy 2 4 cyclohexadiene 1 carboxylate synthase, EC 4.2.99.20, 2.2.1.9
   2-Oxoglutarate + H+ + Isochorismate <-> 2-Succinyl-6-hydroxy-2,4-cyclohexadiene-1-carboxylate + CO2 + Pyruvate  (cytosol)

21. O-succinylbenzoate-CoA synthase, EC 4.2.1.-
   2-Succinyl-6-hydroxy-2,4-cyclohexadiene-1-carboxylate -> H2O + o-Succinylbenzoate  (cytosol)
   Genes: 1182683.3.2473.peg

22. o-succinylbenzoate-CoA ligase, EC 6.2.1.26
   ATP + CoA + o-Succinylbenzoate -> AMP + Diphosphate + O-Succinylbenzoyl-CoA  (cytosol)
   Genes: 1182683.3.2472.peg

23. 1,4-dihydroxy-2-naphthoyl-CoA synthase
   H+ + O-Succinylbenzoyl-CoA -> 1,4-Dihydroxy-2-naphthoyl-CoA + H2O  (cytosol)
   Genes: A1UO_RS12970

24. 1,4-dihydroxy-2-naphthoyl-CoA hydrolase
   1,4-Dihydroxy-2-naphthoyl-CoA + H2O -> CoA + 1,4-Dihydroxy-2-naphthoate + H+  (cytosol)
   Genes: 1182683.3.1815.peg

25. naphthoate synthase, EC 4.1.3.36
   O-Succinylbenzoyl-CoA -> CoA + 1,4-Dihydroxy-2-naphthoate  (cytosol)
   Genes: 1182683.3.2474.peg

26. isochorismate synthase, EC 5.4.99.6
   chorismate <-> Isochorismate  (cytosol)
   Genes: 1182683.3.2477.peg

27. 2-succinyl-5-enolpyruvyl-6-hydroxy-3-cyclohexene-1-carboxylic-acid synthase, EC 2.2.1.9
   2-Oxoglutarate + H+ + Isochorismate -> 2-Succinyl-5-enolpyruvyl-6-hydroxy-3-cyclohexene-1-carboxylate + CO2  (cytosol)
   Genes: 1182683.3.2476.peg

28. 2-succinyl-6-hydroxy-2,4-cyclohexadiene-1-carboxylate synthase, EC 4.2.99.20
   2-Succinyl-5-enolpyruvyl-6-hydroxy-3-cyclohexene-1-carboxylate -> 2-Succinyl-6-hydroxy-2,4-cyclohexadiene-1-carboxylate + Pyruvate  (cytosol)
   Genes: 1182683.3.2475.peg

Subsystem: Ubiquinone and other terpenoid-quinone biosynthesis